One subsystem of EMBL GEMs Atopobium vaginae PB189 T1 4, a genome-scale metabolic model of Atopobium vaginae PB189 T1 4: 13 reactions and 4 genes.
The model file names no subsystems; reactions are grouped by the subsystem or pathway that their identifiers have in BiGG, VMH, KEGG or MetaCyc, so a group may be only a fragment of its pathway.

- H2O + Two disacharide linked murein units, tetrapeptide corsslinked tetrapeptide (A2pm->D-ala) (middle of chain) -> Two linked disacharide tetrapeptide murein units (uncrosslinked, middle of chain) in the periplasm. Murein D,D-endopeptidase (murein4px4p) (periplasm), no gene assigned.
- Two linked disacharide tetrapeptide murein units (uncrosslinked, middle of chain) -> 2 N-Acetyl-D-glucosamine(anhydrous)N-Acetylmuramyl-tetrapeptide in the periplasm. Murein lytic transglycosylase (murein4p4p) (periplasm), encoded by WP_006304748.1.
- N-Acetyl-D-glucosamine(anhydrous)N-Acetylmuramyl-tetrapeptide + H2O -> L-alanine-D-glutamate-meso-2,6-diaminoheptanedioate-D-alanine + N-Acetyl-D-glucosamine(anhydrous)N-Acetylmuramic acid in the periplasm. N-Acetyl-D-glucosamine(anhydrous)N-Acetylmuramyl-tetrapeptide amidase (periplasm), encoded by WP_006304511.1.
- H2O + Two disacharide linked murein units, tripeptide crosslinked tripeptide (A2pm->A2pm) (middle of chain) -> Two linked disacharide tripeptide murein units (uncrosslinked, middle of chain) in the periplasm. Murein L,D-endopeptidase (murein3px3p) (periplasm), encoded by WP_006304388.1.
- Two linked disacharide tripeptide murein units (uncrosslinked, middle of chain) -> 2 N-Acetyl-D-glucosamine(anhydrous)N-Acetylmuramyl-tripeptide in the periplasm. Murein lytic transglycosylase (murein3p3p) (periplasm), encoded by WP_006304748.1.
- N-Acetyl-D-glucosamine(anhydrous)N-Acetylmuramyl-tripeptide + H2O -> L-alanine-D-glutamate-meso-2,6-diaminoheptanedioate + N-Acetyl-D-glucosamine(anhydrous)N-Acetylmuramic acid in the periplasm. N-Acetyl-D-glucosamine(anhydrous)N-Acetylmuramyl-tripeptide amidase (periplasm), encoded by WP_006304511.1.
- ATP [cytosol] + H2O [cytosol] + L-alanine-D-glutamate-meso-2,6-diaminoheptanedioate [periplasm] -> L-alanine-D-glutamate-meso-2,6-diaminoheptanedioate [cytosol] + ADP [cytosol] + H+ [cytosol] + Phosphate [cytosol]. Tripeptide (LalaDgluMdap) transport via ABC system (periplasm), no gene assigned.
- L-alanine-D-glutamate-meso-2,6-diaminoheptanedioate + ATP + UDP-N-acetylmuramate -> ADP + H+ + Phosphate + UDP-N-acetylmuramoyl-L-alanyl-D-gamma-glutamyl-meso-2,6-diaminopimelate in the cytosol. UDP-N-acetylmuramate:L-alanyl-gamma-D-glutamyl-meso-diaminopimelate ligase, no gene assigned.
- N-Acetyl-D-glucosamine(anhydrous)N-Acetylmuramyl-tripeptide [periplasm] + H+ [periplasm] -> N-Acetyl-D-glucosamine(anhydrous)N-Acetylmuramyl-tripeptide [cytosol] + H+ [cytosol]. GlcNAc-anhMurNAc tripeptide transport in via proton symport (periplasm), no gene assigned.
- N-Acetyl-D-glucosamine(anhydrous)N-Acetylmuramyl-tripeptide + H2O -> L-alanine-D-glutamate-meso-2,6-diaminoheptanedioate + N-Acetyl-D-glucosamine(anhydrous)N-Acetylmuramic acid in the cytosol. N-Acetyl-D-glucosamine(anhydrous)N-Acetylmuramyl-tripeptide amidase, encoded by WP_006304511.1.
- N-Acetyl-D-glucosamine(anhydrous)N-Acetylmuramic acid + H2O -> N-Acetyl-D-glucosamine + 1,6-anhydrous-N-Acetylmuramate in the cytosol. N-Acetyl-D-glucosamine(anhydrous)N-Acetylmuramyl beta -1,4-N-acetylglucosaminidase, no gene assigned.
- N-Acetyl-D-glucosamine + ATP -> N-Acetyl-D-glucosamine 6-phosphate + ADP + H+ in the cytosol. N-acetylglucosamine kinase (EC 2.7.1.59), no gene assigned.
- 1,6-anhydrous-N-Acetylmuramate + ATP + H2O -> N-acetylmuramate 6-phosphate + ADP + H+ in the cytosol. 1,6-anhydrous-N-Acetylmuramate kinase, encoded by WP_006304224.1.

Genes: WP_006304511.1, WP_006304224.1, WP_006304388.1, WP_006304748.1

Subsystem: Murein Recycling